One subsystem of 562.0 (lanl/friendlyNets), a genome-scale metabolic model of Escherichia coli: 11 reactions and 13 genes.
The model file names no subsystems; reactions are grouped by the subsystem or pathway that their identifiers have in BiGG, VMH, KEGG or MetaCyc, so a group may be only a fragment of its pathway.

1. (R)-2,3-Dihydroxy-3-methylpentanoate:NADP+ oxidoreductase (isomerizing), EC 1.1.1.86
   2,3-Dihydroxy-3-methylvalerate + NADP <=> (R)-3-Hydroxy-3-methyl-2-oxopentanoate + NADPH + H+  (cytosol)
   Genes: MCZ6947422.1

2. L-Valine:pyruvate aminotransferase, EC 2.6.1.66
   L-Valine + Pyruvate <=> L-Alanine + 3-Methyl-2-oxobutanoate  (cytosol)
   Genes: MCZ6947197.1

3. acetyl-CoA:3-methyl-2-oxobutanoate C-acetyltransferase (thioester-hydrolysing, carboxymethyl-forming), EC 2.3.3.13, 4.1.3.12
   H2O + Acetyl-CoA + 3-Methyl-2-oxobutanoate => 2-Isopropylmalate + CoA + H+  (cytosol)
   Genes: MCZ6948071.1

4. 2-Isopropylmalate hydro-lyase, EC 4.2.1.33
   2-Isopropylmalate <=> H2O + 2-Isopropylmaleate  (cytosol)
   Genes: MCZ6948069.1 or MCZ6948068.1 or (MCZ6948068.1 and MCZ6948069.1)

5. 3-Isopropylmalate hydro-lyase, EC 4.2.1.33
   3-Isopropylmalate <=> 2-Isopropylmaleate + H2O  (cytosol)
   Genes: MCZ6948069.1 or MCZ6948068.1 or (MCZ6948068.1 and MCZ6948069.1)

6. 3-Isopropylmalate:NAD+ oxidoreductase, EC 1.1.1.85
   NAD + 3-Isopropylmalate <=> 2-isopropyl-3-oxosuccinate + NADH + H+  (cytosol)
   Genes: MCZ6948070.1

7. 2-Oxo-4-methyl-3-carboxypentanoate decarboxylation
   H+ + 2-isopropyl-3-oxosuccinate => CO2 + 4MOP  (cytosol)

8. (R)-2,3-Dihydroxy-3-methylpentanoate hydro-lyase, EC 4.2.1.9
   2,3-Dihydroxy-3-methylvalerate => H2O + 3MOP  (cytosol)
   Genes: MCZ6947419.1

9. (2R,3S)-3-methylmalate:NAD+ oxidoreductase, EC 1.1.1.85
   NADH + CO2 + 2-Oxobutyrate <=> D-erythro-3-Methylmalate + NAD  (cytosol)
   Genes: MCZ6948070.1

10. (R)-2,3-Dihydroxy-3-methylbutanoate:NADP+ oxidoreductase (isomerizing), EC 1.1.1.86
   NADP + 2,3-Dihydroxy-isovalerate <=> 2-Oxo-3-hydroxyisovalerate + NADPH + H+  (cytosol)
   Genes: MCZ6947422.1

11. pyruvate:2-oxobutanoate acetaldehydetransferase (decarboxylating), EC 2.2.1.6
   Pyruvate + H+ + 2-Oxobutyrate => 2-Aceto-2-hydroxybutanoate + CO2  (cytosol)
   Genes: MCZ6947417.1 or MCZ6947321.1 or MCZ6948076.1 or MCZ6947416.1 or MCZ6948075.1 or MCZ6947322.1

Genes: MCZ6948071.1, MCZ6947422.1, MCZ6947197.1, MCZ6948069.1, MCZ6948068.1, MCZ6948070.1, MCZ6947419.1, MCZ6947417.1, MCZ6947321.1, MCZ6948076.1, MCZ6947416.1, MCZ6948075.1, MCZ6947322.1

Subsystem: Valine, leucine and isoleucine biosynthesis